# De Novo Triacylglycerol Biosynthesis TG(20:1(11Z)/22:2(13Z,16Z)/24:0) (SMP0076448, PW077464)

Organism: Bos taurus
Category: Metabolic

## Description
A triglyceride (TG, triacylglycerol, TAG, or triacylglyceride) is an ester derived from glycerol and three fatty acids. Triglycerides are the main constituents of body fat in humans and other animals, as well as vegetable fat. They are also present in the blood to enable the bidirectional transference of adipose fat and blood glucose from the liver, and are a major component of human skin oils (Wikipedia). De novo biosynthesis of triglycerides is also known as the phosphatidic acid pathway, and it is mainly associated with the liver and adipose tissue. All membrane-localized enzymes are coloured dark green in the image. First, dihydroxyacetone phosphate (or glycerone phosphate) from glycolysis is used by the cytosolic enzyme glycerol-3-phosphate dehydrogenase [NAD(+)] to synthesize sn-glycerol 3-phosphate. Second, the mitochondrial outer membrane enzyme glycerol-3-phosphate acyltransferase esterifies an acyl-group to the sn-1 position of sn-glycerol 3-phosphate to form 1-acyl-sn-glycerol 3-phosphate (lysophosphatidic acid or LPA). The next three steps are localized to the endoplasmic reticulum membrane. The enzyme 1-acyl-sn-glycerol-3-phosphate acyltransferase converts LPA into phosphatidic acid (1,2-diacyl-sn-glycerol 3-phosphate) by esterifying an acyl-group to the sn-2 position of the glycerol backbone. Next, magnesium-dependent phosphatidate phosphatase catalyzes the conversion of phosphatidic acid into diacylglycerol. Last, the enzyme diacylglycerol O-acyltransferase synthesizes triacylglycerol from diacylglycerol and a fatty acyl-CoA.

## Reactions and transport
1. NADH + Dihydroxyacetone phosphate + Hydrogen Ion => NAD + Glycerol 3-phosphate; enzyme: Glycerol-3-phosphate dehydrogenase [NAD(+)], cytoplasmic (GPD1)
2. Gondoyl-CoA + Glycerol 3-phosphate => Coenzyme A + LPA(20:1(11Z)/0:0); enzyme: Dihydroxyacetone phosphate acyltransferase (GNPAT)
3. Transport: LPA(20:1(11Z)/0:0) [Mitochondrial Outer Membrane] => LPA(20:1(11Z)/0:0) [Endoplasmic Reticulum Membrane]
4. LPA(20:1(11Z)/0:0) + Docosadienoyl-CoA => Coenzyme A + PA(20:1(11Z)/22:2(13Z,16Z)); enzyme: 1-acyl-sn-glycerol-3-phosphate acyltransferase alpha (AGPAT1)
5. PA(20:1(11Z)/22:2(13Z,16Z)) + Water => DG(20:1(11Z)/22:2(13Z,16Z)/0:0) + Phosphate; enzyme: Lipin 1 (LPIN1)
6. Tetracosanoyl-CoA + DG(20:1(11Z)/22:2(13Z,16Z)/0:0) => Coenzyme A + TG(20:1(11Z)/22:2(13Z,16Z)/24:0); enzyme: Diacylglycerol O-acyltransferase 1 (DGAT1)

## Linked pathways
Glycolysis via Dihydroxyacetone phosphate

## Proteins
Glycerol-3-phosphate dehydrogenase [NAD(+)], cytoplasmic (GPD1, Q5EA88); Dihydroxyacetone phosphate acyltransferase (GNPAT, A4IF87); Lipin 1 (LPIN1, E1BPE8); Diacylglycerol O-acyltransferase 1 (DGAT1, Q8MK44); 1-acyl-sn-glycerol-3-phosphate acyltransferase alpha (AGPAT1, Q95JH2)

## Metabolites
Coenzyme A; DG(20:1(11Z)/22:2(13Z,16Z)/0:0); Dihydroxyacetone phosphate; Docosadienoyl-CoA; Glycerol 3-phosphate; Gondoyl-CoA; Hydrogen Ion; LPA(20:1(11Z)/0:0); NAD; NADH; PA(20:1(11Z)/22:2(13Z,16Z)); Phosphate; TG(20:1(11Z)/22:2(13Z,16Z)/24:0); Tetracosanoyl-CoA; Water